One subsystem of 638_or_mb1_mdr_rdr_dp_mb2_lib_bz_fix (emmaatlls/git_repository_emma), a genome-scale metabolic model of an organism or community that the file does not name: 4 reactions and 2 genes.
The model file names no subsystems; reactions are grouped by the subsystem or pathway that their identifiers have in BiGG, VMH, KEGG or MetaCyc, so a group may be only a fragment of its pathway.

reaction | equation | compartment | EC | gene rule | PMID
Fatty acid  CoA ligase  hexadecanoate | ATP + Coenzyme A + Hexadecanoate (n-C16:0) -> AMP + Palmitoyl-CoA (n-C16:0CoA) + Diphosphate | cytosol | 6.2.1.3 | PIEJJB_02118 or PIEJJB_03807 | -
Fatty acid  CoA ligase  hexadecenoate | ATP + Coenzyme A + Hexadecenoate (n-C16:1) -> AMP + Hexadecenoyl-CoA (n-C16:1CoA) + Diphosphate | cytosol | - | PIEJJB_02118 or PIEJJB_03807 | -
Fatty acid  CoA ligase  octadecenoate | ATP + Coenzyme A + Octadecenoate (n-C18:1) -> AMP + Octadecenoyl-CoA (n-C18:1CoA) + Diphosphate | cytosol | - | PIEJJB_02118 or PIEJJB_03807 | -
Fatty-acid--CoA ligase | Arachidic acid + ATP + Coenzyme A <-> AMP + Arachidyl coenzyme A + Diphosphate | cytosol | - | - | -

Subsystem: Fatty acid activation